NT5025 (franciscozorrilla/melanie_screen_GEMs): Pentose phosphate pathway
Organism: an organism or community that the file does not name
8 reactions and 7 genes.
The model file names no subsystems; reactions are grouped by the subsystem or pathway that their identifiers have in BiGG, VMH, KEGG or MetaCyc, so a group may be only a fragment of its pathway.

reaction | equation | compartment | EC | gene rule | PMID
Glucose 6 phosphate isomerase | D-Glucose 6-phosphate <-> Beta D glucose 6 phosphate | cytosol | 5.3.1.9 | NZ_CP022122_1_421 | -
Phosphogluconate dehydrogenase | 6-Phospho-D-gluconate + Nicotinamide adenine dinucleotide phosphate -> CO2 + Nicotinamide adenine dinucleotide phosphate - reduced + D-Ribulose 5-phosphate | cytosol | 1.1.1.44 | - | -
Ribulose 5-phosphate 3-epimerase | D-Ribulose 5-phosphate <-> D-Xylulose 5-phosphate | cytosol | 5.1.3.1 | NZ_CP022122_1_1386 | -
Transketolase | Alpha-D-Ribose 5-phosphate + D-Xylulose 5-phosphate <-> Glyceraldehyde 3-phosphate + Sedoheptulose 7-phosphate | cytosol | 2.2.1.1 | NZ_CP022122_1_1761 and NZ_CP022122_1_1762 | -
Transketolase | D-Erythrose 4-phosphate + D-Xylulose 5-phosphate <-> D-Fructose 6-phosphate + Glyceraldehyde 3-phosphate | cytosol | 2.2.1.1 | NZ_CP022122_1_1761 and NZ_CP022122_1_1762 | -
Phosphofructokinase (s7p) | ATP + Sedoheptulose 7-phosphate -> ADP + H+ + Sedoheptulose 1,7-bisphosphate | cytosol | 2.7.1.11 | NZ_CP022122_1_1642 | -
Sedoheptulose 1,7-bisphosphate D-glyceraldehyde-3-phosphate-lyase | Sedoheptulose 1,7-bisphosphate <-> Dihydroxyacetone phosphate + D-Erythrose 4-phosphate | cytosol | 4.1.2.13 | NZ_CP022122_1_1725 | -
Ribose-5-phosphate isomerase | Alpha-D-Ribose 5-phosphate <-> D-Ribulose 5-phosphate | cytosol | 5.3.1.6 | NZ_CP022122_1_1967 | -

Genes: NZ_CP022122_1_1725, NZ_CP022122_1_421, NZ_CP022122_1_1642, NZ_CP022122_1_1386, NZ_CP022122_1_1967, NZ_CP022122_1_1761, NZ_CP022122_1_1762